# Phosphatidylethanolamine Biosynthesis PE(20:3(5Z,8Z,11Z)/16:1(9Z)) (PW152313)

Organism: Bos taurus
Category: Metabolic
Propagated by homology from PW016366

## Summary
Phosphatidylethanolamines (PE) are a class of phospholipids that incorporate a phosphoric acid headgroup into a diacylglycerol backbone. They are the second most abundant phospholipid in eukaryotic cell membranes, and contrary to phosphatidylcholine, it is concentrated with phosphatidylserine in the cell membrane's inner leaflet. In Homo sapiens, there exist two phosphatidylethanolamine biosynthesis pathways. In the visualization, all enzymes that are dark green in colour are membrane-localized. The first pathway synthesizes phosphatidylethanolamine from ethanolamine via the Kennedy pathway. First, the cytosol-localized enzyme choline/ethanolamine kinase catalyzes the conversion of choline into phosphocholine. Second, choline-phosphate cytidylyltransferase, localized to the endoplasmic reticulum membrane, catalyzes the conversion of phosphocholine to CDP-choline. Last, choline/ethanolaminephosphotransferase catalyzes phosphatidylcholine biosynthesis from CDP-choline. It requires either magnesium or manganese ions as cofactors. Phosphatidylethanolamine is also synthesized from phosphatidylserine at the mitochondrial inner membrane by phosphatidylserine decarboxylase. Phosphatidylserine, itself, is synthesized using a base-exchange reaction with phosphatidylcholine. This reaction is catalyzed by phosphatidylserine synthase which is located in the endoplasmic reticulum membrane.

## Reactions among these elements
1. Ethanolamine + Adenosine triphosphate => O-Phosphoethanolamine + Adenosine diphosphate + Hydrogen Ion; catalysed by Choline/ethanolamine kinase
2. Cytidine triphosphate + O-Phosphoethanolamine => Pyrophosphate + CDP-ethanolamine; catalysed by Ethanolamine-phosphate cytidylyltransferase (PCYT2)
3. CDP-ethanolamine + DG(20:3(5Z,8Z,11Z)/16:1(9Z)/0:0) => Cytidine monophosphate + PE(20:3(5Z,8Z,11Z)/16:1(9Z)); catalysed by Choline/ethanolaminephosphotransferase
4. PC(20:3(5Z,8Z,11Z)/16:1(9Z)) + L-Serine => Choline + PS(20:3(5Z,8Z,11Z)/16:1(9Z)); catalysed by Phosphatidylserine synthase
5. PS(20:3(5Z,8Z,11Z)/16:1(9Z)) => PE(20:3(5Z,8Z,11Z)/16:1(9Z)) + Carbon dioxide; catalysed by Phosphatidylserine decarboxylase

## Proteins
Ethanolamine-phosphate cytidylyltransferase (PCYT2, Q5EA75)

## Metabolites
Adenosine diphosphate; Adenosine triphosphate; Carbon dioxide; CDP-ethanolamine; Choline; Cytidine monophosphate; Cytidine triphosphate; DG(20:3(5Z,8Z,11Z)/16:1(9Z)/0:0); Ethanolamine; Hydrogen Ion; L-Serine; O-Phosphoethanolamine; PC(20:3(5Z,8Z,11Z)/16:1(9Z)); PE(20:3(5Z,8Z,11Z)/16:1(9Z)); Phosphatidylcholine; PS(20:3(5Z,8Z,11Z)/16:1(9Z)); Pyrophosphate